Taurine and hypotaurine metabolism in Blastococcus saxobsidens (strain DD2)
Subsystem of Path2Models BMID000000140950, a genome-scale metabolic model of Blastococcus saxobsidens (strain DD2). It holds 2 reactions and 6 genes.
The model assigns no subsystems; reactions are grouped by the KEGG pathway of their KEGG reaction, so a group may be only a fragment of its pathway. Arrows are two-way because the pipeline did not curate directions.

1. L-Alanine:NAD+ oxidoreductase (deaminating), EC 1.4.1.1
   H2O + L-alanine zwitterion + NAD(+) <=> H(+) + NADH(2-) + NH4(+) + pyruvate  (intracellular)
   Genes: BLASA_2493 or BLASA_2336

2. L-glutamate:NAD+ oxidoreductase (deaminating), EC 1.4.1.2, 1.4.1.3, 1.4.1.4
   H2O + NAD(+) + L-glutamate <=> H(+) + NADH(2-) + NH4(+) + 2-oxoglutarate  (intracellular)
   Genes: BLASA_4953 or BLASA_4771 or BLASA_2282 or BLASA_2283

Genes: BLASA_2493, BLASA_2336, BLASA_4953, BLASA_4771, BLASA_2282, BLASA_2283